Brevundimonas-naejangsanensis (paromita98/RECONSTRUCTION-OF-GENOME-SCALE-METABOLIC-MODEL): 4-hydroxy-2(1H)-quinolone biosynthesis
Organism: Brevundimonas naejangsanensis
4 reactions and 3 genes.

reaction | equation | compartment | EC | gene rule | PMID
chorismate pyruvate-lyase (amino-accepting; anthranilate-forming) | NH3 + Chorismate => H2O + H+ + Pyruvate + Anthranilate | cytosol | 4.1.3.27 | (NZ_CP032707_1_2839510_2840076 or NZ_CP032707_1_2857640_2858206) and NZ_CP032707_1_2855885_2857267 | -
Anthranilate:CoA ligase (AMP-forming) | ATP + CoA + Anthranilate => PPi + AMP + Anthranilyl-CoA | cytosol | 6.2.1.32 | - | -
Chorismate pyruvate-lyase (amino-accepting) | L-Glutamine + Chorismate => H+ + Pyruvate + L-Glutamate + Anthranilate | cytosol | 4.1.3.27 | (NZ_CP032707_1_2839510_2840076 or NZ_CP032707_1_2857640_2858206) and NZ_CP032707_1_2855885_2857267 | -
N-Methylanthranilate:CoA ligase (AMP-forming) | ATP + CoA + N-Methylanthranilate => PPi + AMP + N-Methylanthraniloyl-CoA | cytosol | 6.2.1.32 | - | -